Methionine and cysteine metabolism in Staphylococcus aureus A9781
Subsystem of AGORA2 Staphylococcus aureus A9781, a genome-scale metabolic model of Staphylococcus aureus A9781, version 2.01. It holds 19 reactions and 22 genes.

1. Methyltransferase (5MTHCYST), EC 2.1.1.-
   5 Methyltetrahydropteroyltri L glutamate + S-Adenosyl-L-homocysteine + H+ <-> S-Adenosyl-L-methionine + Tetrahydropteroyltri L glutamate  (cytosol)
   Genes: SAOG_RS13905

2. S-adenosylhomocysteine nucleosidase reversible (AHCYSNS_r), EC 3.2.2.9
   S-Adenosyl-L-homocysteine + H2O <-> Adenine + S-Ribosyl-L-homocysteine  (cytosol)
   Genes: SAOG_RS07265 and SAOG_RS07265

3. S-ribosylhomocysteine cleavage enzyme (RHCCE), EC 4.4.1.21
   S-Ribosyl-L-homocysteine -> 4,5-dihydroxy-2,3-pentanedione + L-homocysteine  (cytosol)
   Genes: SAOG_RS08350

4. Cystathionine Beta-Synthase (CYSTS), EC 4.2.1.22
   L-homocysteine + L-serine -> L-cystathionine + H2O  (cytosol)
   Genes: 553596.3.1128_5.peg or 553596.3.2345_8.peg

5. Cystathionine G-Lyase (CYSTGL), EC 4.4.1.1
   L-cystathionine + H2O -> 2-Oxobutanoate + L-cysteine + Ammonium  (cytosol)
   Genes: SAOG_RS15880

6. O-succinylhomoserine lyase (elimination), reversible (SHSL4r), EC 4.2.99.9
   H2O + O-Succinyl-L-homoserine <-> 2-Oxobutanoate + H+ + Ammonium + Succinate  (cytosol)
   Genes: SAOG_RS09815

7. O-succinylhomoserine lyase reversible (SHSL1r), EC 4.2.99.9
   L-cysteine + O-Succinyl-L-homoserine <-> L-cystathionine + H+ + Succinate  (cytosol)
   Genes: SAOG_RS09815

8. cystathionine b-lyase (CYSTL), EC 4.4.1.8
   L-cystathionine + H2O -> L-homocysteine + Ammonium + Pyruvate  (cytosol)
   Genes: 553596.3.1072_18.peg or 553596.3.1935_18.peg

9. Methionine Synthase (METS), EC 2.1.1.13
   5-Methyltetrahydrofolate + L-homocysteine -> H+ + L-methionine + 5,6,7,8-Tetrahydrofolate  (cytosol)

10. Methionine Adenosyltransferase (METAT), EC 2.5.1.6
   ATP + H2O + L-methionine -> S-Adenosyl-L-methionine + phosphate + Diphosphate  (cytosol)
   Genes: SAOG_RS09715

11. L-methionine-S-oxide reductase, reversible (METSOXR1r), EC 1.8.4.13, 1.8.4.14
   L-Methionine Sulfoxide + Reduced thioredoxin <-> H2O + L-methionine + Oxidized thioredoxin  (cytosol)
   Genes: SAOG_RS16500 or SAOG_RS06330

12. cysteine synthase (Thiosulfate) (CYSS3r), EC 2.5.1.47
   O-Acetyl-L-serine + Reduced thioredoxin + thiosulfate(2-) <-> Acetate + L-cysteine + H+ + Sulfite + Oxidized thioredoxin  (cytosol)
   Genes: SAOG_RS10110 or SAOG_RS11170

13. Cysteine Desulfhydrase (CYSDS), EC 4.4.1.1
   L-cysteine + H2O -> Hydrogen sulfide + Ammonium + Pyruvate  (cytosol)
   Genes: SAOG_RS15880 or SAOG_RS13895

14. cysteine synthase (CYSS), EC 2.5.1.47
   O-Acetyl-L-serine + Hydrogen sulfide -> Acetate + L-cysteine + H+  (cytosol)
   Genes: 553596.3.1128_5.peg or 553596.3.2345_8.peg

15. O-Acetyl-L-homoserine succinate-lyase (adding cysteine) (METB1), EC 2.5.1.48
   O-Acetyl-L-homoserine + L-cysteine -> Acetate + L-cystathionine + H+  (cytosol)
   Genes: 553596.3.1073.peg

16. 5 methyltetrahydropteroyltriglutamate homocysteine S methyltransferase (MTHPTGHM), EC 2.1.1.14
   5 Methyltetrahydropteroyltri L glutamate + L-homocysteine -> L-methionine + Tetrahydropteroyltri L glutamate  (cytosol)
   Genes: 553596.3.1937_18.peg

17. homoserine O-trans-acetylase (HSERTA), EC 2.3.1.31
   Acetyl-CoA + L-homoserine <-> O-Acetyl-L-homoserine + CoA  (cytosol)
   Genes: 553596.3.405.peg

18. Serine acetyltransferase (EC 2.3.1.30) (SERATi)
   Acetyl-CoA + L-serine -> O-Acetyl-L-serine + CoA  (cytosol)
   Genes: 553596.3.2299_1.peg or 553596.3.2477_3.peg

19. L-Serine Ammonia-Lyase Ec:4.3.1.17 (r0060)
   L-serine -> Ammonium + Pyruvate  (cytosol)
   Genes: SAOG_RS10425 and SAOG_RS10430